One subsystem of EMBL GEMs Coprococcus comes ATCC 27758, a genome-scale metabolic model of Coprococcus comes ATCC 27758: 4 reactions and 3 genes.
The model file names no subsystems; reactions are grouped by the subsystem or pathway that their identifiers have in BiGG, VMH, KEGG or MetaCyc, so a group may be only a fragment of its pathway.

reaction | equation | compartment | EC | gene rule | PMID
Malic enzyme (NAD) | L-Malate + NAD+ → CO2 + NADH + Pyruvate | cytosol | 1.1.1.39 | NQ556_RS05545 [WP_022220405_1] | -
Malic enzyme (NADP) | L-Malate + NADP+ → CO2 + NADPH + Pyruvate | cytosol | 1.1.1.40 | NQ556_RS05545 [WP_022220405_1] | -
Inorganic diphosphatase | H2O + Diphosphate → H+ + 2 Phosphate | cytosol | 3.6.1.1 | NQ556_RS05490 [WP_008369587_1] | -
Phosphoenolpyruvate carboxykinase | ATP + Oxaloacetate → ADP + CO2 + Phosphoenolpyruvate | cytosol | 4.1.1.49 | pckA [WP_008372665_1] | -

Subsystem: Anaplerotic Reactions